Path2Models BMID000000140621: genome-scale metabolic model of Azorhizobium caulinodans (strain ATCC 43989 / DSM 5975 / ORS 571)
Generated automatically from KEGG and MetaCyc with the SuBliMinaL Toolbox for the Path2Models project (PMID 24180668). The file also holds 2110 placeholder transport steps without genes, one for each metabolite, which are not listed.

The model has 2217 reactions, 4151 metabolites and 1983 genes. Metabolites by compartment: intracellular 2059, extracellular 2059, biomass 33.
The model assigns no subsystems; reactions are grouped by the KEGG pathway of their KEGG reaction, so a group may be only a fragment of its pathway. Arrows are two-way because the pipeline did not curate directions.

Subsystems (reactions, genes):
- Reactions with no subsystem: 854, 758
- Purine metabolism: 95, 131
- Pyrimidine metabolism: 68, 79
- Arginine and proline metabolism: 60, 124
- Pyruvate metabolism: 49, 114
- Glyoxylate and dicarboxylate metabolism: 48, 111
- Porphyrin and chlorophyll metabolism: 48, 59
- Glycolysis / Gluconeogenesis: 43, 81
- Fatty acid biosynthesis: 43, 31
- Glycine, serine and threonine metabolism: 39, 98
- Carbon fixation pathways in prokaryotes: 39, 113
- Cysteine and methionine metabolism: 39, 49
- Methane metabolism: 38, 100
- Amino sugar and nucleotide sugar metabolism: 37, 42
- Fatty acid degradation: 34, 52
- Phenylalanine, tyrosine and tryptophan biosynthesis: 33, 46
- Pentose phosphate pathway: 30, 42
- Valine, leucine and isoleucine degradation: 29, 48
- Butanoate metabolism: 28, 68
- Benzoate degradation: 28, 67
- Tyrosine metabolism: 28, 29
- Folate biosynthesis: 28, 27
- Alanine, aspartate and glutamate metabolism: 27, 64
- One carbon pool by folate: 27, 31
- Aminoacyl-tRNA biosynthesis: 27, 64
- Nicotinate and nicotinamide metabolism: 27, 41
- Citrate cycle (TCA cycle): 26, 45
- Fatty acid elongation: 26, 33
- Phenylalanine metabolism: 26, 51
- Propanoate metabolism: 25, 40
- Valine, leucine and isoleucine biosynthesis: 24, 35
- Carbon fixation in photosynthetic organisms: 23, 47
- Ubiquinone and other terpenoid-quinone biosynthesis: 23, 16
- Pantothenate and CoA biosynthesis: 23, 46
- Nitrogen metabolism: 23, 55
- Tryptophan metabolism: 22, 61
- Glycerophospholipid metabolism: 22, 32
- Histidine metabolism: 20, 31
- Starch and sucrose metabolism: 19, 23
- Lipopolysaccharide biosynthesis: 19, 22
- Glutathione metabolism: 18, 37
- Lysine degradation: 18, 42
- Vitamin B6 metabolism: 18, 15
- Fructose and mannose metabolism: 17, 21
- Terpenoid backbone biosynthesis: 17, 21
- Lysine biosynthesis: 17, 40
- Sulfur metabolism: 15, 28
- beta-Alanine metabolism: 15, 28
- Riboflavin metabolism: 15, 17
- Peptidoglycan biosynthesis: 14, 20
- Biotin metabolism: 14, 21
- Aminobenzoate degradation: 13, 30
- Chlorocyclohexane and chlorobenzene degradation: 13, 13
- Pentose and glucuronate interconversions: 12, 25
- Thiamine metabolism: 12, 19
- Selenocompound metabolism: 11, 16
- Biosynthesis of unsaturated fatty acids: 10, 25
- Dioxin degradation: 10, 15
- alpha-Linolenic acid metabolism: 10, 24
- Galactose metabolism: 9, 14
- Ascorbate and aldarate metabolism: 9, 17
- C5-Branched dibasic acid metabolism: 9, 15
- Styrene degradation: 9, 28
- Inositol phosphate metabolism: 8, 12
- Cyanoamino acid metabolism: 8, 19
- Phosphonate and phosphinate metabolism: 8, 13
- Streptomycin biosynthesis: 8, 17
- Glycerolipid metabolism: 8, 15
- Toluene degradation: 8, 19
- D-Glutamine and D-glutamate metabolism: 7, 23
- Chloroalkane and chloroalkene degradation: 7, 13
- Naphthalene degradation: 7, 6
- Tropane, piperidine and pyridine alkaloid biosynthesis: 6, 9
- Polycyclic aromatic hydrocarbon degradation: 6, 7
- Xylene degradation: 6, 11
- Steroid degradation: 6, 2
- Geraniol degradation: 5, 4
- Synthesis and degradation of ketone bodies: 4, 11
- Atrazine degradation: 4, 13
- Taurine and hypotaurine metabolism: 4, 15
- Fluorobenzoate degradation: 4, 5
- Polyketide sugar unit biosynthesis: 4, 10
- Nitrotoluene degradation: 4, 6
- Lipoic acid metabolism: 4, 2
- Limonene and pinene degradation: 4, 8
- Biosynthesis of siderophore group nonribosomal peptides: 4, 5
- Glucosinolate biosynthesis: 3, 3
- Isoquinoline alkaloid biosynthesis: 3, 4
- Caprolactam degradation: 3, 11
- D-Arginine and D-ornithine metabolism: 3, 1
- D-Alanine metabolism: 3, 8
- Butirosin and neomycin biosynthesis: 3, 3
- Carotenoid biosynthesis: 3, 2
- Phenylpropanoid biosynthesis: 3, 1
- Retinol metabolism: 3, 3
- Novobiocin biosynthesis: 2, 3
- Primary bile acid biosynthesis: 2, 4
- Arachidonic acid metabolism: 2, 6
- Isoflavonoid biosynthesis: 2, 1
- Benzoxazinoid biosynthesis: 1, 3
- Biosynthesis of vancomycin group antibiotics: 1, 3
- Tetracycline biosynthesis: 1, 4
- Aflatoxin biosynthesis: 1, 4
- Ethylbenzene degradation: 1, 2
- Zeatin biosynthesis: 1, 1
- Penicillin and cephalosporin biosynthesis: 1, 1
- Biosynthesis of ansamycins: 1, 1
- Biosynthesis of type II polyketide products: 1, 1

Biomass reaction BIOMASS_REACTION: glycine + L-tyrosine zwitterion + L-aspartate(1-) + L-lysinium(1+) + L-threonine zwitterion + L-isoleucine zwitterion + L-leucine zwitterion + L-valine zwitterion + L-argininium(1+) + L-asparagine zwitterion + glutamate(1-) + L-glutamine zwitterion + L-proline + L-histidine zwitterion + L-alanine zwitterion + L-serine + L-cysteine zwitterion + L-methionine zwitterion + L-phenylalanine + L-tryptophan zwitterion + AMP + GMP(3-) + CMP + UMP(2-) + dAMP + dGMP(2-) + dCMP(2-) + dTMP + glycogen + ATP => ADP + phosphate + biomass